bin2.mdl (vicru93/Community-scale-metabolic-modelling-in-AD): Exchange and demand reactions
Organism: an organism or community that the file does not name
112 reactions.

Boundary reactions, extracellular space, both ways: Riboflavin; L-Leucine; gly-pro-L; Putrescine; Mg; Fe-enterochlin; Sulfite; Propionate; Gly-Gln; D-Ribose; L-Tyrosine; CO2; NH3; Sulfate; Vitamin B12; Amylotriose; Calomide; CoA; Salicin; Gly-Met; L-Methionine; D-Mannitol; Acetate; Ursin; Taurine; L-Proline; H+; Nitrous oxide; GMP; Cys-Gly; Pyruvate; ala-L-Thr-L; Chorismate; D-Fructose; Cd2+; Uracil; K+; 4-Hydroxybenzoate; NO; Acetaldehyde; Ala-His; Sucrose; GLUM; Pb; L-Glutamate; Vitamin B12r; L-Isoleucine; Gly-Cys; AMP; NADP; Gly-Leu; Ca2+; L-Tryptophan; Spermidine; gly-asn-L; n-Butanol; Cu2+; L-methionine R-oxide; Ala-Leu; Maltohexaose; Gly-Phe; Gly-Tyr; L-Arabinose; Formate; L-Valine; L-Methionine S-oxide; gly-glu-L; Thyminose; D-Mannose; Fumarate; H2; D-Lactate; Succinate; Fe2+; Thiamin; D-Methionine; Cbl; Hg2+; met-L-ala-L; Methanol; Dulcose; H2S; Zn2+; N-Acetyl-D-glucosamine; L-alanylglycine; Maltose; L-Lysine; Phosphate; Ethanol; Nitrate; ala-L-glu-L; gly-asp-L; Co2+; Cl-; Tetrathionate; Folate; D-Glucose; H2O; Mn2+; ala-L-asp-L; H2S2O3; Ala-Ala; Ala-Gln; Enterobactin; Na+; Glycerol-3-phosphate; fe3; O2; TRHL; PPi.
Boundary reactions, cytosol, leaves the system: Biomass; glycogen(n-1).